starch degradation in Arabidopsis thaliana
Subsystem of Model Exported from COBRA Toolbox (emilpaulitz/PCM), a genome-scale metabolic model of Arabidopsis thaliana. It holds 6 reactions and 10 genes.

1. amylase, EC 3.2.1.1, 3.2.1.2
   H2O, water + Starch, X+5 glucose units => Maltose + Starch, X+3 glucose units  (chloroplast)
   Genes: (AMY3 [At1g69830] and BAM6 [At2g32290]) or (AMY3 [At1g69830] and BAM1 [At3g23920]) or (AMY3 [At1g69830] and BAM2 [At4g00490]) or (AMY3 [At1g69830] and BAM5 [At4g15210]) or (AMY3 [At1g69830] and CT-BMY [At4g17090]) or (AMY3 [At1g69830] and BMY3 [At5g18670])

2. disproportionating enzyme, EC 2.4.1.25
   Maltose + Starch, X+1 glucose units => Glucose + Starch, X+2 glucose units  (chloroplast)
   Genes: DPE2 [At2g40840] or DPE1 [At5g64860]

3. disproportionating enzyme, EC 2.4.1.25
   Maltose + Starch, X+2 glucose units => Glucose + Starch, X+3 glucose units  (chloroplast)
   Genes: DPE2 [At2g40840] or DPE1 [At5g64860]

4. amylase, EC 3.2.1.1, 3.2.1.2
   H2O, water + Starch, X+3 glucose units => Maltose + Starch, X+1 glucose units  (chloroplast)
   Genes: (AMY3 [At1g69830] and BAM6 [At2g32290]) or (AMY3 [At1g69830] and BAM1 [At3g23920]) or (AMY3 [At1g69830] and BAM2 [At4g00490]) or (AMY3 [At1g69830] and BAM5 [At4g15210]) or (AMY3 [At1g69830] and CT-BMY [At4g17090]) or (AMY3 [At1g69830] and BMY3 [At5g18670])

5. disproportionating enzyme, EC 2.4.1.25
   2 Starch, X+3 glucose units => Glucose + Starch, X+5 glucose units  (chloroplast)
   Genes: DPE2 [At2g40840] or DPE1 [At5g64860]

6. (starch) phosphorylase, EC 3.2.1.1, 2.4.1.1
   Orthophosphate + Starch, X+2 glucose units => Glucose 1-phosphate + Starch, X+1 glucose units  (chloroplast)
   Genes: AMY3 [At1g69830] and PHS2 [At3g46970]

Genes: AMY3, BAM6, BAM1, BAM2, BAM5, CT-BMY, BMY3, DPE2, DPE1, PHS2